Paenibacillus_graminis_C4D1M (opencobra/cobratoolbox): Ascorbate and aldarate metabolism
Organism: Paenibacillus graminis
9 reactions and 13 genes.

- H2O + L-Arabinono-1,4-lactone <-> H+ + L-Arabinonate in the cytosol. L-Arabinono-1,4-lactone lactonohydrolase, encoded by g.1267.peg.4737.
- L-Arabinonate <-> H2O + 2-Dehydro-3-deoxy-L-pentonate in the cytosol. L-Arabinonate hydro-lyase, encoded by g.1267.peg.3554.
- 2-Dehydro-3-deoxy-L-pentonate -> H2O + 2,5-Dioxopentanoate in the cytosol. 2-Dehydro-3-deoxy-L-arabinonate hydro-lyase, encoded by g.1267.peg.5392 or (g.1267.peg.611 or g.1267.peg.1306).
- D-Galactarate -> H2O + 5-Dehydro-4-deoxy-D-glucarate in the cytosol. galactarate dehydratase (EC 4.2.1.42), encoded by g.1267.peg.5591 or g.1267.peg.1815.
- H+ + 5-Dehydro-4-deoxy-D-glucarate -> H2O + 2,5-Dioxopentanoate + CO2 in the cytosol. 5-Dehydro-4-deoxy-D-glucarate hydro-lyase (decarboxylating), irreversible, encoded by g.1267.peg.5290 or g.1267.peg.5386.
- 5-Dehydro-4-deoxy-D-glucarate -> pyruvate + 2-Hydroxy-3-oxopropanoate in the cytosol. 5-dehydro-4-deoxyglucarate aldolase (EC 4.1.2.20), encoded by g.1267.peg.3268 or g.1267.peg.5255.
- pyruvate + 2-Hydroxy-3-oxopropanoate <-> 2-Dehydro-3-deoxy-D-glucarate in the cytosol. 2-dehydro-3-deoxyglucarate aldolase (EC 4.1.2.20), encoded by g.1267.peg.3268 or g.1267.peg.5255.
- D-glucarate(2-) -> H2O + 5-Dehydro-4-deoxy-D-glucarate in the cytosol. glucarate dehydratase (EC 4.2.1.40), encoded by g.1267.peg.929 or g.1267.peg.5758.
- D-glucarate(2-) -> H2O + 2-Dehydro-3-deoxy-D-glucarate in the cytosol. D-glucarate hydro-lyase, encoded by g.1267.peg.929 or g.1267.peg.5758.

Genes: g.1267.peg.5392, g.1267.peg.611, g.1267.peg.1306, g.1267.peg.3268, g.1267.peg.5255, g.1267.peg.4737, g.1267.peg.3554, g.1267.peg.5290, g.1267.peg.5386, g.1267.peg.5591, g.1267.peg.1815, g.1267.peg.929, g.1267.peg.5758